One subsystem of EMBL GEMs Synergistes jonesii 78 1, a genome-scale metabolic model of Synergistes jonesii 78 1: 3 reactions and 1 gene.
The model file names no subsystems; reactions are grouped by the subsystem or pathway that their identifiers have in BiGG, VMH, KEGG or MetaCyc, so a group may be only a fragment of its pathway.

1. Butyrate kinase, EC 2.7.2.7
   ATP + Butyrate (n-C4:0) => ADP + Butanoyl phosphate  (cytosol)

2. Phosphate butyryltransferase, EC 2.3.1.19
   Butanoyl-CoA + Phosphate <=> CoA + Butanoyl phosphate  (cytosol)
   Genes: EH55_RS06420 [WP_037975905_1]

3. HCO3 equilibration reaction, EC 4.2.1.1
   CO2 + H2O <=> H+ + Bicarbonate  (cytosol)
   Genes: none (spontaneous)

Subsystem: Butanoate metabolism